A KEGG organism pathway
Organism: Yersinia pseudotuberculosis IP 32953 (serotype 1) (Prokaryotes > Bacteria > Enterobacteria > Yersinia)
Genes are placed on KEGG's reference pathway by orthology. The organism may not use every step.

Reaction sequence 1:
1. Pyruvate + Thiamin diphosphate => 2-(alpha-Hydroxyethyl)thiamine diphosphate. Pyruvate + Thiamin diphosphate <=> 2-(alpha-Hydroxyethyl)thiamine diphosphate + CO2 (R00014, EC 1.2.4.1). Catalysed by pyruvate dehydrogenase E1 component: aceE (BZ17_1842).
2. 2-(alpha-Hydroxyethyl)thiamine diphosphate + Enzyme N6-(lipoyl)lysine <=> [Dihydrolipoyllysine-residue acetyltransferase] S-acetyldihydrolipoyllysine + Thiamin diphosphate (R03270, EC 1.2.4.1). Catalysed by pyruvate dehydrogenase E1 component: aceE.
3. [Dihydrolipoyllysine-residue acetyltransferase] S-acetyldihydrolipoyllysine <=> Acetyl-CoA + Enzyme N6-(dihydrolipoyl)lysine. Acetyl-CoA + Enzyme N6-(dihydrolipoyl)lysine <=> CoA + [Dihydrolipoyllysine-residue acetyltransferase] S-acetyldihydrolipoyllysine (R02569, EC 2.3.1.12). Catalysed by pyruvate dehydrogenase E2 component (dihydrolipoyllysine-residue acetyltransferase): aceF (BZ17_1841).
* Alternative to steps 1-3: Pyruvate => Acetyl-CoA. Pyruvate + CoA + NAD+ <=> Acetyl-CoA + CO2 + NADH + H+ (R00209, EC 1.2.1.104). Catalysed by pyruvate dehydrogenase E1 component: aceE; dihydrolipoyl dehydrogenase: lpdA (BZ17_1840), BZ17_2478; pyruvate dehydrogenase E2 component (dihydrolipoyllysine-residue acetyltransferase): aceF. Alternatively: 2 Reduced ferredoxin + Acetyl-CoA + CO2 + 2 H+ <=> 2 Oxidized ferredoxin + Pyruvate + CoA (R01196, EC 1.2.7.1). Catalysed by pyruvate-ferredoxin/flavodoxin oxidoreductase: nifJ (BZ17_209). Alternatively: Pyruvate + CoA + Oxidized flavodoxin <=> Acetyl-CoA + CO2 + Reduced flavodoxin (R10866, EC 1.2.8.1). Catalysed by pyruvate-ferredoxin/flavodoxin oxidoreductase: nifJ.
4. Enzyme N6-(dihydrolipoyl)lysine <=> Enzyme N6-(lipoyl)lysine. Enzyme N6-(dihydrolipoyl)lysine + NAD+ <=> Enzyme N6-(lipoyl)lysine + NADH + H+ (R07618, EC 1.8.1.4). Catalysed by dihydrolipoyl dehydrogenase: lpdA, BZ17_2478.

Reaction sequence 2:
1. Acetyl-CoA <=> Acetyl phosphate. Acetyl-CoA + Orthophosphate <=> CoA + Acetyl phosphate (R00230, EC 2.3.1.8). Catalysed by phosphate acetyltransferase: pta (BZ17_4041).
2. Acetyl phosphate <=> Acetate. ATP + Acetate <=> ADP + Acetyl phosphate (R00315, EC 2.7.2.1). Catalysed by acetate kinase: ackA (BZ17_4042).

Reaction sequence 3:
1. Phosphoenolpyruvate + CO2 => Oxaloacetate. Orthophosphate + Oxaloacetate <=> H2O + Phosphoenolpyruvate + CO2 (R00345, EC 4.1.1.31). Catalysed by phosphoenolpyruvate carboxylase: BZ17_2488.
2. Oxaloacetate <=> (S)-Malate. (S)-Malate + NAD+ <=> Oxaloacetate + NADH + H+ (R00342, EC 1.1.1.37). Catalysed by malate dehydrogenase: mdh (BZ17_2105).

Further reactions:
* (S)-Malate <=> Pyruvate + CO2. (S)-Malate + NADP+ <=> Pyruvate + CO2 + NADPH + H+ (R00216, EC 1.1.1.40). Catalysed by malate dehydrogenase (oxaloacetate-decarboxylating)(NADP+): BZ17_3874.
* Pyruvate <=> Phosphoenolpyruvate. ATP + Pyruvate + H2O <=> AMP + Phosphoenolpyruvate + Orthophosphate (R00199, EC 2.7.9.2). Catalysed by pyruvate, water dikinase: ppsA (BZ17_136).
* Phosphoenolpyruvate => Pyruvate. ATP + Pyruvate <=> ADP + Phosphoenolpyruvate (R00200, EC 2.7.1.40). Catalysed by pyruvate kinase: pyk (BZ17_148), pyk (BZ17_418).
* Acetyl phosphate => Acetate. Acetyl phosphate + H2O <=> Acetate + Orthophosphate (R00317, EC 3.6.1.7). Catalysed by acylphosphatase: yccX (BZ17_1054).
* Acetyl-CoA + Formate <=> Pyruvate. Acetyl-CoA + Formate <=> CoA + Pyruvate (R00212, EC 2.3.1.54). Catalysed by formate C-acetyltransferase: pflB (BZ17_1110).
* Acetate <=> Acetyl adenylate. ATP + Acetate <=> Diphosphate + Acetyl adenylate (R00316, EC 6.2.1.1). Catalysed by acetyl-CoA synthetase: acs (BZ17_2260).
* Acetyl adenylate <=> Acetyl-CoA. Acetyl adenylate + CoA <=> AMP + Acetyl-CoA (R00236, EC 6.2.1.1). Catalysed by acetyl-CoA synthetase: acs.
* Acetyl-CoA => (S)-Malate. (S)-Malate + CoA <=> Acetyl-CoA + H2O + Glyoxylate (R00472, EC 2.3.3.9). Catalysed by malate synthase: aceB (BZ17_2940).
* (S)-Malate <=> Pyruvate. (S)-Malate + NAD+ <=> Pyruvate + CO2 + NADH + H+ (R00214, EC 1.1.1.38). Catalysed by malate dehydrogenase (oxaloacetate-decarboxylating): BZ17_989.
* Pyruvate => Acetate. Pyruvate + Ubiquinone + H2O <=> Acetate + Ubiquinol + CO2 (R03145, EC 1.2.5.1). Catalysed by pyruvate dehydrogenase (quinone): BZ17_1135.
* Acetyl-CoA => Malonyl-CoA. ATP + Acetyl-CoA + HCO3- <=> ADP + Orthophosphate + Malonyl-CoA (R00742, EC 6.4.1.2). Catalysed by acetyl-CoA carboxylase, biotin carboxylase subunit: accC (BZ17_3029); acetyl-CoA carboxylase carboxyl transferase subunit alpha: accA (BZ17_3634); acetyl-CoA carboxylase carboxyl transferase subunit beta: accD (BZ17_4023); acetyl-CoA carboxylase biotin carboxyl carrier protein: accB (BZ17_3030).
* Acetyl-CoA => alpha-Isopropylmalate. alpha-Isopropylmalate + CoA <=> Acetyl-CoA + 3-Methyl-2-oxobutanoic acid + H2O (R01213, EC 2.3.3.13). Catalysed by 2-isopropylmalate synthase: leuA (BZ17_1884).
* Pyruvate <=> (R)-Lactate. (R)-Lactate + Quinone <=> Pyruvate + Hydroquinone (R11591, EC 1.1.5.12). Catalysed by D-lactate dehydrogenase (quinone): BZ17_1308.
* (R)-Lactate <=> Pyruvate. (R)-Lactate + NAD+ <=> Pyruvate + NADH + H+ (R00704, EC 1.1.1.28). Catalysed by D-lactate dehydrogenase (quinone): BZ17_1308; D-lactate dehydrogenase: ldhA (BZ17_214).
* Oxaloacetate <=> Phosphoenolpyruvate. ATP + Oxaloacetate <=> ADP + Phosphoenolpyruvate + CO2 (R00341, EC 4.1.1.49). Catalysed by phosphoenolpyruvate carboxykinase (ATP): pckA (BZ17_2823).
* Phosphoenolpyruvate => Pyruvate. Nucleoside triphosphate + Pyruvate <=> NDP + Phosphoenolpyruvate (R02320, EC 2.7.1.40). Catalysed by pyruvate kinase: pyk.
* (S)-Malate <=> Fumarate. (S)-Malate <=> Fumarate + H2O (R01082, EC 4.2.1.2). Catalysed by fumarate hydratase, class I: fumA (BZ17_1760); fumarate hydratase, class II: fumC (BZ17_275).
* Fumarate => Succinate. Quinone + Succinate <=> Hydroquinone + Fumarate (R02164, EC 1.3.5.1). Catalysed by succinate dehydrogenase flavoprotein subunit: frdA (BZ17_2156); succinate dehydrogenase iron-sulfur subunit: frdB (BZ17_2157); succinate dehydrogenase subunit C: frdC (BZ17_2158); succinate dehydrogenase subunit D: frdD (BZ17_2159).
* (S)-Lactate => Pyruvate. (S)-Lactate + 2 Ferricytochrome c <=> Pyruvate + 2 Ferrocytochrome c + 2 H+ (R00196, EC 1.1.2.3). Catalysed by L-lactate dehydrogenase (cytochrome): lldD (BZ17_934).
* Acetaldehyde <=> Acetyl-CoA. Acetaldehyde + CoA + NAD+ <=> Acetyl-CoA + NADH + H+ (R00228, EC 1.2.1.10). Catalysed by acetaldehyde dehydrogenase / alcohol dehydrogenase: adhE (BZ17_359).
* Acetaldehyde <=> Acetate. Acetaldehyde + NADP+ + H2O <=> Acetate + NADPH + H+ (R00711, EC 1.2.1.-). Catalysed by aldehyde dehydrogenase: BZ17_263.
* Ethanol <=> Acetaldehyde. Ethanol + NAD+ <=> Acetaldehyde + NADH + H+ (R00754, EC 1.1.1.1). Catalysed by S-(hydroxymethyl)glutathione dehydrogenase / alcohol dehydrogenase: BZ17_998; acetaldehyde dehydrogenase / alcohol dehydrogenase: adhE; alcohol dehydrogenase: fucO (BZ17_2188).
* (R)-S-Lactoylglutathione => (R)-Lactate. (R)-S-Lactoylglutathione + H2O <=> Glutathione + (R)-Lactate (R01736, EC 3.1.2.6). Catalysed by hydroxyacylglutathione hydrolase: BZ17_1084, gloB (BZ17_3659).
* (R)-S-Lactoylglutathione <=> Methylglyoxal. (R)-S-Lactoylglutathione <=> Glutathione + Methylglyoxal (R02530, EC 4.4.1.5). Catalysed by lactoylglutathione lyase: gloA (BZ17_165).

Other genes on the map:
* BZ17_2671: D-isomer specific 2-hydroxyacid dehydrogenase, NAD binding domain protein [K00090; EC 1.1.1.79, 1.1.1.81, 1.1.1.215]
* BZ17_400: fumarylacetoacetate (FAA) hydrolase family protein [K29029; EC 5.3.2.2]

Name of this pathway: Pyruvate metabolism - Yersinia pseudotuberculosis IP 32953 (serotype 1)
KEGG pathway ypo00620
Class: Metabolism > Carbohydrate metabolism

Modules complete in this genome:
* Phosphate acetyltransferase-acetate kinase pathway, acetyl-CoA => acetate (M00579)
* CAM (Crassulacean acid metabolism), dark (M00168)
* Pyruvate oxidation, pyruvate => acetyl-CoA (M00307)
